Cardiolipin Biosynthesis CL(i-13:0/18:0/18:2(9Z,11Z)/i-21:0) (SMP0240061, PW241811)

Organism: Homo sapiens
Category: Metabolite Pathway / Metabolic

Description:
Cardiolipin (CL) is an important component of the inner mitochondrial membrane where it constitutes about 20% of the total lipid composition. It is essential for the optimal function of numerous enzymes that are involved in mitochondrial energy metabolism (Wikipedia). Cardiolipin biosynthesis occurs mainly in the mitochondria, but there also exists an alternative synthesis route for CDP-diacylglycerol that takes place in the endoplasmic reticulum. This second route may supplement this pathway. All membrane-localized enzymes are coloured dark green in the image. First, dihydroxyacetone phosphate (or glycerone phosphate) from glycolysis is used by the cytosolic enzyme glycerol-3-phosphate dehydrogenase [NAD(+)] to synthesize sn-glycerol 3-phosphate. Second, the mitochondrial outer membrane enzyme glycerol-3-phosphate acyltransferase esterifies an acyl-group to the sn-1 position of sn-glycerol 3-phosphate to form 1-acyl-sn-glycerol 3-phosphate (lysophosphatidic acid or LPA). Third, the enzyme 1-acyl-sn-glycerol-3-phosphate acyltransferase converts LPA into phosphatidic acid (PA or 1,2-diacyl-sn-glycerol 3-phosphate) by esterifying an acyl-group to the sn-2 position of the glycerol backbone. PA is then transferred to the inner mitochondrial membrane to continue cardiolipin synthesis. Fourth, magnesium-dependent phosphatidate cytidylyltransferase catalyzes the conversion of PA into CDP-diacylglycerol. Fifth, CDP-diacylglycerol--glycerol-3-phosphate 3-phosphatidyltransferase synthesizes phosphatidylglycerophosphate (PGP). Sixth, phosphatidylglycerophosphatase and protein-tyrosine phosphatase dephosphorylates PGP to form phosphatidylglycerol (PG). Last, cardiolipin synthase catalyzes the synthesis of cardiolipin by transferring a phosphatidyl group from a second CDP-diacylglycerol to PG. It requires a divalent metal cation cofactor.

Reactions among these elements:
1. Dihydroxyacetone phosphate + NADH => Glycerol 3-phosphate + NAD; enzyme: Glycerol-3-phosphate dehydrogenase [NAD(+)], cytoplasmic (GPD1)
2. Isotridecanoyl-CoA + Glycerol 3-phosphate => Coenzyme A + LysoPA(i-13:0/0:0); enzyme: Glycerol-3-phosphate acyltransferase (GPAM)

Proteins:
Glycerol-3-phosphate dehydrogenase [NAD(+)], cytoplasmic (GPD1, P21695); 1-Acyl-sn-glycerol-3-phosphate acyltransferase epsilon (AGPAT5, Q9NUQ2); Phosphatidate cytidylyltransferase 2 (CDS2, O95674); CDP-diacylglycerol--glycerol-3-phosphate 3-phosphatidyltransferase, mitochondrial (PGS1, Q32NB8); Phosphatidylglycerophosphatase and protein-tyrosine phosphatase 1 (PTPMT1, Q8WUK0); Cardiolipin synthase (CRLS1, Q9UJA2); Glycerol-3-phosphate acyltransferase

Genes in the diagram:
GPAM

Metabolites:
CDP-DG(18:2(9Z,11Z)/i-21:0); Coenzyme A; Cytidine monophosphate; Cytidine triphosphate; Dihydroxyacetone phosphate; Glycerol 3-phosphate; Hydrogen Ion; Isotridecanoyl-CoA; LysoPA(i-13:0/0:0); NAD; NADH; PG(16:0/16:0); Phosphate; Pyrophosphate; Stearoyl-CoA; Water

References:
PMID 16678169, PMID 21173190, PMID 22409430, PMID 18238778, PMID 16460752, PMID 24549054, PMID 7772607, PMID 14702039, PMID 17974005